A KEGG organism pathway
Organism: Clostridium caseinilyticum (Prokaryotes > Bacteria > Clostridia > Clostridium)
Derived from the reference map by orthology, which does not show that the pathway is active here.
Only part of this genome's gene assignments is listed here.

[Reactions]
* Acetaldehyde => Acetyl-CoA. Acetaldehyde + CoA + NAD+ <=> Acetyl-CoA + NADH + H+ (R00228, EC 1.2.1.10). Catalysed by acetaldehyde dehydrogenase / alcohol dehydrogenase: adhE (ACFLKC_01520).
* 1-Hydroxymethylnaphthalene => 1-Naphthaldehyde. 1-Hydroxymethylnaphthalene + NAD+ <=> 1-Naphthaldehyde + NADH + H+ (R06917, EC 1.1.1.1). Catalysed by acetaldehyde dehydrogenase / alcohol dehydrogenase: adhE.
* (2-Naphthyl)methanol => 2-Naphthaldehyde. (2-Naphthyl)methanol + NAD+ <=> 2-Naphthaldehyde + NADH + H+ (R06927, EC 1.1.1.1). Catalysed by acetaldehyde dehydrogenase / alcohol dehydrogenase: adhE.

This pathway is Degradation of aromatic compounds - Clostridium caseinilyticum.
KEGG pathway ccak01220
Class: Pathway map
